B22L (wtscott31/megasphaera-mjr8396c-gem): adenine salvage
Organism: an organism or community that the file does not name
5 reactions and 2 genes.

- PRPP + Adenine → PPi + H+ + AMP in the cytosol. AMP:diphosphate phospho-D-ribosyltransferase (EC 2.4.2.7), encoded by NZ_CP007443_1_863.
- PRPP + Guanine → PPi + H+ + GMP in the cytosol. GMP:diphosphate 5-phospho-alpha-D-ribosyltransferase (EC 2.4.2.22), encoded by NZ_CP007443_1_863.
- PRPP + XAN → PPi + H+ + XMP in the cytosol. XMP:pyrophosphate phosphoribosyltransferase (EC 2.4.2.22), encoded by NZ_CP007443_1_742.
- PRPP + 5-Amino-4-imidazolecarboxyamide → PPi + H+ + AICAR in the cytosol. 1-(5'-Phosphoribosyl)-5-amino-4-imidazolecarboxamide:pyrophosphate phosphoribosyltransferase (EC 2.4.2.7), encoded by NZ_CP007443_1_863.
- PPi + H+ + AICAR ⇌ PRPP + C04051 in the cytosol. adenine phosphoribosyltransferase (EC 2.4.2.7), encoded by NZ_CP007443_1_863.

Genes: NZ_CP007443_1_863, NZ_CP007443_1_742